Cardiolipin Biosynthesis CL(15:0/i-16:0/i-22:0/i-24:0) (SMP0223151, PW224844)

Organism: Homo sapiens
Category: Metabolite Pathway / Metabolic

Summary:
Cardiolipin (CL) is an important component of the inner mitochondrial membrane where it constitutes about 20% of the total lipid composition. It is essential for the optimal function of numerous enzymes that are involved in mitochondrial energy metabolism (Wikipedia). Cardiolipin biosynthesis occurs mainly in the mitochondria, but there also exists an alternative synthesis route for CDP-diacylglycerol that takes place in the endoplasmic reticulum. This second route may supplement this pathway. All membrane-localized enzymes are coloured dark green in the image. First, dihydroxyacetone phosphate (or glycerone phosphate) from glycolysis is used by the cytosolic enzyme glycerol-3-phosphate dehydrogenase [NAD(+)] to synthesize sn-glycerol 3-phosphate. Second, the mitochondrial outer membrane enzyme glycerol-3-phosphate acyltransferase esterifies an acyl-group to the sn-1 position of sn-glycerol 3-phosphate to form 1-acyl-sn-glycerol 3-phosphate (lysophosphatidic acid or LPA). Third, the enzyme 1-acyl-sn-glycerol-3-phosphate acyltransferase converts LPA into phosphatidic acid (PA or 1,2-diacyl-sn-glycerol 3-phosphate) by esterifying an acyl-group to the sn-2 position of the glycerol backbone. PA is then transferred to the inner mitochondrial membrane to continue cardiolipin synthesis. Fourth, magnesium-dependent phosphatidate cytidylyltransferase catalyzes the conversion of PA into CDP-diacylglycerol. Fifth, CDP-diacylglycerol--glycerol-3-phosphate 3-phosphatidyltransferase synthesizes phosphatidylglycerophosphate (PGP). Sixth, phosphatidylglycerophosphatase and protein-tyrosine phosphatase dephosphorylates PGP to form phosphatidylglycerol (PG). Last, cardiolipin synthase catalyzes the synthesis of cardiolipin by transferring a phosphatidyl group from a second CDP-diacylglycerol to PG. It requires a divalent metal cation cofactor.

Reactions among these elements:
1. Dihydroxyacetone phosphate + NADH => Glycerol 3-phosphate + NAD; catalysed by Glycerol-3-phosphate dehydrogenase [NAD(+)], cytoplasmic (GPD1)
2. CDP-DG(15:0/15:0) + Glycerol 3-phosphate => PGP(15:0/15:0) + Cytidine monophosphate; catalysed by CDP-diacylglycerol--glycerol-3-phosphate 3-phosphatidyltransferase, mitochondrial

Proteins:
Glycerol-3-phosphate dehydrogenase [NAD(+)], cytoplasmic (GPD1, P21695); 1-Acyl-sn-glycerol-3-phosphate acyltransferase epsilon (AGPAT5, Q9NUQ2); Phosphatidate cytidylyltransferase 2 (CDS2, O95674); CDP-diacylglycerol--glycerol-3-phosphate 3-phosphatidyltransferase, mitochondrial (PGS1, Q32NB8); Phosphatidylglycerophosphatase and protein-tyrosine phosphatase 1 (PTPMT1, Q8WUK0); Cardiolipin synthase (CRLS1, Q9UJA2); Glycerol-3-phosphate acyltransferase

Genes in the diagram:
GPAM

Metabolites:
CDP-DG(15:0/15:0); Coenzyme A; Cytidine monophosphate; Cytidine triphosphate; Dihydroxyacetone phosphate; Glycerol 3-phosphate; Hydrogen Ion; LysoPA(15:0/0:0); NAD; NADH; Oleoyl-CoA; PA(15:0/15:0); PG(16:0/16:0); PGP(15:0/15:0); Phosphate; Pyrophosphate; Tetradecanoyl-CoA ; Water

References:
PMID 16678169, PMID 21173190, PMID 22409430, PMID 18238778, PMID 16460752, PMID 24549054, PMID 7772607, PMID 14702039, PMID 17974005